B_fragilis_NCTC9343 (cumbof/muODE): menaquinol-10 biosynthesis
Organism: an organism or community that the file does not name
3 reactions and 1 gene.

1. rxn04674, EC 2.1.1.163
   S-Adenosyl-L-methionine + Demethylphylloquinone → H+ + S-Adenosyl-homocysteine + Vitamin K1  (cytosol)
   Genes: NC_003228_3_799

2. S-adenosylmethione:2-demthylmenaquinole methyltransferase (menaquinone 8), EC 2.1.1.163
   S-Adenosyl-L-methionine + 2-Demethylmenaquinol 8 → H+ + S-Adenosyl-homocysteine + Menaquinol 8  (cytosol)
   Genes: NC_003228_3_799

3. RXN-9220, EC 2.1.1.163
   S-Adenosyl-L-methionine + 2-[(2E,6E,10E,14E,18E)-3,7,11,15,19,23-hexamethyltetracosa-2,6,10,14,18,22-hexaen-1-yl]naphthalene-1,4-diol → H+ + S-Adenosyl-homocysteine + Menaquinol6  (cytosol)
   Genes: NC_003228_3_799